A KEGG organism pathway
Organism: Ensifer adhaerens Casida A (Prokaryotes > Bacteria > Alphaproteobacteria > Ensifer)
Genes are placed on KEGG's reference pathway by orthology. The organism may not use every step.

Reaction sequence 1:
1) Acetyl-CoA + Oxaloacetate <=> Citrate. Citrate + CoA <=> Acetyl-CoA + H2O + Oxaloacetate (R00351, EC 2.3.3.1). Catalysed by citrate synthase: FA04_06375, FA04_26975, FA04_26980.
2) Citrate <=> Isocitrate. Citrate <=> cis-Aconitate + H2O (R01325, EC 4.2.1.3). Catalysed by aconitate hydratase A / 2-methylisocitrate dehydratase: FA04_17130, FA04_30355. Then: Isocitrate <=> cis-Aconitate + H2O (R01900, EC 4.2.1.3). Catalysed by aconitate hydratase A / 2-methylisocitrate dehydratase: FA04_17130, FA04_30355. Alternatively: Citrate <=> Isocitrate (R01324, EC 4.2.1.3). Catalysed by aconitate hydratase A / 2-methylisocitrate dehydratase: FA04_17130, FA04_30355.
3) Isocitrate => 2-Oxoglutarate. Isocitrate + NADP+ <=> Oxalosuccinate + NADPH + H+ (R01899, EC 1.1.1.42). Catalysed by isocitrate dehydrogenase: FA04_07740. Then: Oxalosuccinate <=> 2-Oxoglutarate + CO2 (R00268, EC 1.1.1.42). Catalysed by isocitrate dehydrogenase: FA04_07740. Alternatively: Isocitrate + NADP+ <=> 2-Oxoglutarate + CO2 + NADPH + H+ (R00267, EC 1.1.1.42). Catalysed by isocitrate dehydrogenase: FA04_07740.
4) 2-Oxoglutarate + Enzyme N6-(lipoyl)lysine => [Dihydrolipoyllysine-residue succinyltransferase] S-succinyldihydrolipoyllysine. 2-Oxoglutarate + Thiamin diphosphate <=> 3-Carboxy-1-hydroxypropyl-ThPP + CO2 (R00621, EC 1.2.4.2). Catalysed by 2-oxoglutarate dehydrogenase E1 component: FA04_16580. Then: 3-Carboxy-1-hydroxypropyl-ThPP + Enzyme N6-(lipoyl)lysine <=> [Dihydrolipoyllysine-residue succinyltransferase] S-succinyldihydrolipoyllysine + Thiamin diphosphate (R03316, EC 1.2.4.2). Catalysed by 2-oxoglutarate dehydrogenase E1 component: FA04_16580. Alternatively: 2-Oxoglutarate + Enzyme N6-(lipoyl)lysine <=> [Dihydrolipoyllysine-residue succinyltransferase] S-succinyldihydrolipoyllysine + CO2 (R01700, EC 1.2.4.2). Catalysed by 2-oxoglutarate dehydrogenase E1 component: FA04_16580.
5) [Dihydrolipoyllysine-residue succinyltransferase] S-succinyldihydrolipoyllysine <=> Succinyl-CoA + Enzyme N6-(dihydrolipoyl)lysine. Succinyl-CoA + Enzyme N6-(dihydrolipoyl)lysine <=> CoA + [Dihydrolipoyllysine-residue succinyltransferase] S-succinyldihydrolipoyllysine (R02570, EC 2.3.1.61). Catalysed by 2-oxoglutarate dehydrogenase E2 component (dihydrolipoamide succinyltransferase): FA04_16575.
6) Enzyme N6-(dihydrolipoyl)lysine <=> Enzyme N6-(lipoyl)lysine. Enzyme N6-(dihydrolipoyl)lysine + NAD+ <=> Enzyme N6-(lipoyl)lysine + NADH + H+ (R07618, EC 1.8.1.4). Catalysed by dihydrolipoyl dehydrogenase: FA04_06060, FA04_15915, FA04_16545.
7) Succinyl-CoA <=> Succinate. ATP + Succinate + CoA <=> ADP + Orthophosphate + Succinyl-CoA (R00405, EC 6.2.1.5). Catalysed by succinyl-CoA synthetase alpha subunit: FA04_16585; succinyl-CoA synthetase beta subunit: FA04_16590. Alternatively: Succinyl-CoA + Acetate <=> Acetyl-CoA + Succinate (R10343, EC 2.8.3.18). Catalysed by succinyl-CoA:acetate CoA-transferase: FA04_06175.
8) Succinate <=> Fumarate. Quinone + Succinate <=> Hydroquinone + Fumarate (R02164, EC 1.3.5.1). Catalysed by succinate dehydrogenase flavoprotein subunit: FA04_16615; succinate dehydrogenase iron-sulfur subunit: FA04_16610; succinate dehydrogenase cytochrome b subunit: FA04_16625; succinate dehydrogenase membrane anchor subunit: FA04_16620.
9) Fumarate <=> (S)-Malate. (S)-Malate <=> Fumarate + H2O (R01082, EC 4.2.1.2). Catalysed by fumarate hydratase, class II: FA04_08115.
10) (S)-Malate <=> Oxaloacetate. (S)-Malate + NAD+ <=> Oxaloacetate + NADH + H+ (R00342, EC 1.1.1.37). Catalysed by malate dehydrogenase: FA04_16595.

Reaction sequence 2:
1) Pyruvate + Thiamin diphosphate => 2-(alpha-Hydroxyethyl)thiamine diphosphate. Pyruvate + Thiamin diphosphate <=> 2-(alpha-Hydroxyethyl)thiamine diphosphate + CO2 (R00014, EC 1.2.4.1). Catalysed by pyruvate dehydrogenase E1 component subunit alpha: FA04_06035; pyruvate dehydrogenase E1 component subunit beta: FA04_06040; pyruvate dehydrogenase E1 component: FA04_20010.
2) 2-(alpha-Hydroxyethyl)thiamine diphosphate + Enzyme N6-(lipoyl)lysine <=> [Dihydrolipoyllysine-residue acetyltransferase] S-acetyldihydrolipoyllysine + Thiamin diphosphate (R03270, EC 1.2.4.1). Catalysed by pyruvate dehydrogenase E1 component subunit alpha: FA04_06035; pyruvate dehydrogenase E1 component subunit beta: FA04_06040; pyruvate dehydrogenase E1 component: FA04_20010.
3) [Dihydrolipoyllysine-residue acetyltransferase] S-acetyldihydrolipoyllysine <=> Acetyl-CoA + Enzyme N6-(dihydrolipoyl)lysine. Acetyl-CoA + Enzyme N6-(dihydrolipoyl)lysine <=> CoA + [Dihydrolipoyllysine-residue acetyltransferase] S-acetyldihydrolipoyllysine (R02569, EC 2.3.1.12). Catalysed by pyruvate dehydrogenase E2 component (dihydrolipoyllysine-residue acetyltransferase): FA04_06045.
Alternative to steps 1-3: Pyruvate => Acetyl-CoA. Pyruvate + CoA + NAD+ <=> Acetyl-CoA + CO2 + NADH + H+ (R00209, EC 1.2.1.104). Catalysed by pyruvate dehydrogenase E1 component subunit alpha: FA04_06035; pyruvate dehydrogenase E1 component subunit beta: FA04_06040; pyruvate dehydrogenase E1 component: FA04_20010; dihydrolipoyl dehydrogenase: FA04_06060, FA04_15915, FA04_16545; pyruvate dehydrogenase E2 component (dihydrolipoyllysine-residue acetyltransferase): FA04_06045.
4) Enzyme N6-(dihydrolipoyl)lysine <=> Enzyme N6-(lipoyl)lysine. Reaction R07618 (FA04_06060, FA04_15915, FA04_16545), as in step 6 of reaction sequence 1.

Further reactions:
Oxaloacetate => Phosphoenolpyruvate. ATP + Oxaloacetate <=> ADP + Phosphoenolpyruvate + CO2 (R00341, EC 4.1.1.49). Catalysed by phosphoenolpyruvate carboxykinase (ATP): FA04_17945.
Oxaloacetate => Phosphoenolpyruvate. GTP + Oxaloacetate <=> GDP + Phosphoenolpyruvate + CO2 (R00431, EC 4.1.1.32). Catalysed by phosphoenolpyruvate carboxykinase (GTP): FA04_20300.
Oxaloacetate => Phosphoenolpyruvate. ITP + Oxaloacetate <=> IDP + Phosphoenolpyruvate + CO2 (R00726, EC 4.1.1.32). Catalysed by phosphoenolpyruvate carboxykinase (GTP): FA04_20300.
Pyruvate => Oxaloacetate. ATP + Pyruvate + HCO3- <=> ADP + Orthophosphate + Oxaloacetate (R00344, EC 6.4.1.1). Catalysed by pyruvate carboxylase: FA04_17390.

This pathway is Citrate cycle (TCA cycle) - Ensifer adhaerens Casida A.
KEGG pathway eah00020
Class: Metabolism > Carbohydrate metabolism

The citrate cycle (TCA cycle, Krebs cycle) is an important aerobic pathway for the final steps of the oxidation of carbohydrates and fatty acids. The cycle starts with acetyl-CoA, the activated form of acetate, derived from glycolysis and pyruvate oxidation for carbohydrates and from beta oxidation of fatty acids. The two-carbon acetyl group in acetyl-CoA is transferred to the four-carbon compound of oxaloacetate to form the six-carbon compound of citrate. In a series of reactions two carbons in citrate are oxidized to CO2 and the reaction pathway supplies NADH for use in the oxidative phosphorylation and other metabolic processes. The pathway also supplies important precursor metabolites including 2-oxoglutarate. At the end of the cycle the remaining four-carbon part is transformed back to oxaloacetate. According to the genome sequence data, many organisms seem to lack genes for the full cycle, but contain genes for specific segments.

Modules complete in this genome:
Citrate cycle, first carbon oxidation, oxaloacetate => 2-oxoglutarate (M00010)
Citrate cycle, second carbon oxidation, 2-oxoglutarate => oxaloacetate (M00011)
Citrate cycle (TCA cycle, Krebs cycle) (M00009)
Pyruvate oxidation, pyruvate => acetyl-CoA (M00307)
